Polyprenyl Metabolism in an organism or community that the file does not name
Subsystem of bin.4.permissive (franciscozorrilla/metaGEM), a genome-scale metabolic model of an organism or community that the file does not name. It holds 3 reactions and 1 gene.
The model file names no subsystems; reactions are grouped by the subsystem or pathway that their identifiers have in BiGG, VMH, KEGG or MetaCyc, so a group may be only a fragment of its pathway.

1. Decaprenyl synthase, EC 2.5.1.91
   Farnesyl diphosphate + 7 Isopentenyl diphosphate -> 7 Diphosphate + All trans Decaprenyl diphosphate  (cytosol)
   Genes: NODE_85_length_5670_cov_2_052894

2. Undecaprenyl-diphosphate synthase
   Isopentenyl diphosphate + All trans Decaprenyl diphosphate -> Diphosphate + Undecaprenyl diphosphate  (cytosol)
   Genes: NODE_85_length_5670_cov_2_052894

3. 2C-methyl-D-erythritol 2,4 cyclodiphosphate dehydratase
   2-C-methyl-D-erythritol 2,4-cyclodiphosphate + H+ -> 1-hydroxy-2-methyl-2-(E)-butenyl 4-diphosphate + H2O  (cytosol)